One subsystem of halo_keggmodel_20 (Halo-GEM), a genome-scale metabolic model of an organism that the file does not name: 4 reactions and 11 genes.

1. (S)-3-hydroxy-3-methylglutaryl-CoA acetoacetate-lyase (acetyl-CoA-forming), EC 4.1.3.4
   (S)-3-Hydroxy-3-methylglutaryl-CoA ⇌ Acetyl-CoA + Acetoacetate  (system)
   Genes: g0256
   Note: Included by getKEGGModelFromOrganism (using HMMs)

2. Acetyl-CoA:acetyl-CoA C-acetyltransferase, EC 2.3.1.9
   2 Acetyl-CoA ⇌ CoA + Acetoacetyl-CoA  (system)
   Genes: g2299 or g3280 or g3298 or g2206
   Note: Included by getKEGGModelFromOrganism (using HMMs)

3. succinyl-CoA:acetoacetate CoA-transferase, EC 2.8.3.5
   Succinyl-CoA + Acetoacetate ⇌ Succinate + Acetoacetyl-CoA  (system)
   Genes: g3926 or g3925 or g2208
   Note: Included by getKEGGModelFromOrganism (using HMMs)

4. (R)-3-Hydroxybutanoate:NAD+ oxidoreductase, EC 1.1.1.30
   NAD+ + (R)-3-Hydroxybutanoate ⇌ NADH + H+ + Acetoacetate  (system)
   Genes: g3921 or g2084 or g0530
   Note: Included by getKEGGModelFromOrganism (using HMMs)

Genes: g2299, g3280, g3298, g2206, g3926, g3925, g2208, g0256, g3921, g2084, g0530

Subsystem: Synthesis and degradation of ketone bodies